Fatty acid oxidation in Homo sapiens (part 1 of 3)
Subsystem of blankName (QuantitativeBiology/ai-hackathon-humangem), a genome-scale metabolic model of Homo sapiens. It holds 441 reactions and 70 genes.

- ocosatetraenoylcarnitine [cytosol] ⇌ ocosatetraenoylcarnitine [mitochondria]. Transport into the Mitochondria (Carnitine), encoded by SLC25A20.
- H2O + NAD+ + 2(S)-pristanal → 2 H+ + NADH + (2S)-pristanic acid in the cytosol. Aldehyde Dehydrogenase (Pristanal, NAD), encoded by ALDH3A2. PMID 11591435, 8528251.
- ATP + CoA + (2S)-pristanic acid → AMP + PPi + Pristanoyl Coenzyme A in the cytosol. Fatty-Acid- Coenzyme A Ligase (EC 6.2.1.3), encoded by SLC27A2. PMID 11591435.
- eicosanoylcarnitine [cytosol] ⇌ eicosanoylcarnitine [mitochondria]. Transport into the Mitochondria (Carnitine), encoded by SLC25A20.
- L-palmitoylcarnitine [cytosol] ⇌ L-palmitoylcarnitine [mitochondria]. C160 Transport into the Mitochondria, encoded by SLC25A20. PMID 14598172.
- palmitoleoyl-carnitine [cytosol] ⇌ palmitoleoyl-carnitine [mitochondria]. C161 Transport into the Mitochondria (EC 2.3.1.21), encoded by SLC25A20.
- stearoylcarnitine [cytosol] ⇌ stearoylcarnitine [mitochondria]. C180 Transport into the Mitochondria, encoded by SLC25A20. PMID 14598172.
- arachidonyl-carnitine [cytosol] ⇌ arachidonyl-carnitine [mitochondria]. Arachidonic Acid Transport into the Mitochondria, encoded by SLC25A20. PMID 14598172.
- docosahexaenoylcarnitine [cytosol] ⇌ docosahexaenoylcarnitine [mitochondria]. C226 Transport into the Mitochondria, no gene assigned. PMID 14598172.
- (7Z,10Z,13Z,16Z,19Z)-docosapentaenoylcarnitine [cytosol] ⇌ (7Z,10Z,13Z,16Z,19Z)-docosapentaenoylcarnitine [mitochondria]. Transport into the Mitochondria (Carnitine), encoded by SLC25A20.
- (4Z,7Z,10Z,13Z,16Z)-docosapentaenoylcarnitine [cytosol] ⇌ (4Z,7Z,10Z,13Z,16Z)-docosapentaenoylcarnitine [mitochondria]. Transport into the Mitochondria (Carnitine) (EC 3.5.4.12), encoded by SLC25A20.
- eicosatrienoylcarnitine [cytosol] ⇌ eicosatrienoylcarnitine [mitochondria]. Transport into the Mitochondria (Carnitine), encoded by SLC25A20.
- 2,6-dimethylheptanoyl-carnitine [cytosol] ⇌ 2,6-dimethylheptanoyl-carnitine [mitochondria]. Transport of 2, 6 Dimethylheptanoyl Carnitine, Mitochondrial (EC 2.5.1.1), no gene assigned.
- 4,8-dimethylnonanoylcarnitine [cytosol] ⇌ 4,8-dimethylnonanoylcarnitine [mitochondria]. 4, 8 Dimethylnonanoyl Carnitine Transport, Mitochondrial (EC 2.3.1.21), no gene assigned. PMID 9299016, 9819701.
- (8Z,11Z,14Z,17Z)-eicosatetraenoylcarnitine [cytosol] ⇌ (8Z,11Z,14Z,17Z)-eicosatetraenoylcarnitine [mitochondria]. Transport of 8Z,11Z,14Z,17Z-Eicosatetraenoylcarnitine, Mitochondrial, encoded by SLC25A20.
- H2O + Cis-Tetradec-7-Enoyl-[Acyl-Carrier Protein] (N-C14:1) ⇌ (9E)-tetradecenoic acid + [ACP] + H+ in the cytosol. Fatty-Acyl-Acp Hydrolase (EC 3.1.2.14), encoded by OLAH. PMID 9159116.
- H2O + Cis-Hexadec-9-Enoyl-[Acyl-Carrier Protein] (N-C16:1) ⇌ [ACP] + H+ + palmitolate in the cytosol. Fatty-Acyl-Acp Hydrolase (EC 3.1.2.14), encoded by OLAH. PMID 9159116.
- H2O + Octadecanoyl-ACP (N-C18:0ACP) ⇌ [ACP] + H+ + stearate in the cytosol. Fatty-Acyl-Acp Hydrolase (EC 3.1.2.14), encoded by OLAH. PMID 9159116.
- H2O + Cis-Octadec-11-Enoyl-[Acyl-Carrier Protein] (N-C18:1) ⇌ [ACP] + H+ + oleate in the cytosol. Fatty-Acyl-Acp Hydrolase (EC 3.1.2.14), encoded by OLAH. PMID 9159116.
- H2O + Linoleic Acid ACP (All Cis) ⇌ [ACP] + H+ + linoleate in the cytosol. Fatty-Acyl-Acp Hydrolase (EC 3.1.2.14), no gene assigned. PMID 9159116.
- H2O + Linoelaidic Acid ACP (All Trans) ⇌ (6Z,9Z)-octadecadienoic acid + [ACP] + H+ in the cytosol. Fatty-Acyl-Acp Hydrolase (EC 3.1.2.14), no gene assigned. PMID 9159116.
- H2O + Octadecynoyl-ACP (N-C18:2ACP) ⇌ [ACP] + H+ + Octadecadienoate (N-C18:2) in the cytosol. Fatty-Acyl-Acp Hydrolase (EC 3.1.2.14), encoded by OLAH. PMID 9159116.
- ATP + CoA + palmitolate → AMP + PPi + (2E)-hexadecenoyl-CoA in the cytosol. Long-Chain-Fatty-Acid---Coa Ligase (EC 6.2.1.3), encoded by ACSL4 or ACSL3 or ACSBG2 or SLC27A2 or ACSL1 or ACSL6 or ACSL5. PMID 8584017.
- L-carnitine + (2E)-hexadecenoyl-CoA ⇌ CoA + hexadecenoylcarnitine(9) in the cytosol. Carnitine O-Palmitoyltransferase (EC 2.3.1.21), encoded by CPT1A or CPT1C or CPT1B.
- hexadecenoylcarnitine(9) [cytosol] ⇌ hexadecenoylcarnitine(9) [mitochondria]. C161 Transport into the Mitochondria (EC 2.3.1.21), encoded by SLC25A20.
- CoA + hexadecenoylcarnitine(9) ⇌ (2E)-hexadecenoyl-CoA + L-carnitine in the mitochondria. C161 Transport into the Mitochondria (EC 2.3.1.21), encoded by CPT2.
- (2E)-hexadecenoyl-CoA + 4 CoA + 3 FAD + 4 H2O + 4 NAD+ → 4 acetyl-CoA + 3 FADH2 + 4 H+ + 4 NADH + octanoyl-CoA in the mitochondria. Beta Oxidation Fatty Acid (EC 4.2.1.74), encoded by ACADM or ACADS.
- CoA + 3-Oxo-Cis-8-Tetradecenoyl Coenzyme A ⇌ acetyl-CoA + Cis-6-Dodecenoyl Coenzyme A in the mitochondria. Acetyl Coenzyme A C-Acyltransferase (EC 2.3.1.16), encoded by HADHA or HADHB or ACAA2. PMID 10407780, 7775433.
- O2 + Cis-6-Dodecenoyl Coenzyme A → H2O2 + trans,cis-lauro-2,6-dienoyl-CoA in the mitochondria. Acyl Coenzyme A Oxidase (EC 1.3.3.6), encoded by ACOX1. PMID 11356164, 7775433.
- NADP+ + octanoyl-CoA ⇌ (2E)-octenoyl-CoA + H+ + NADPH in the mitochondria. Trans-Oct-2-Enoyl Coenzyme A Reductase (EC 1.3.1.38), encoded by MECR. PMID 12654921.
- NADP+ + palmitoyl-CoA ⇌ (2E)-hexadecenoyl-CoA + H+ + NADPH in the mitochondria. Trans-Hexadec-2-Enoyl Coenzyme A Reductase (EC 1.3.1.38), encoded by MECR. PMID 12654921.
- CoA + octadecenoylcarnitine(5) ⇌ L-carnitine + oleoyl-CoA in the mitochondria. Transport of Octadecenoyl Coenzyme A into Mitochondrial Matrix (EC 2.3.1.21), encoded by CPT2. PMID 1528846, 1988962.
- (9E)-octadecenoylcarnitine + CoA ⇌ (2E)-octadecenoyl-CoA + L-carnitine in the mitochondria. Carnitine Transferase (EC 2.6.1.1), encoded by CPT2.
- (2E)-octadecenoyl-CoA + 5 CoA + 4 FAD + 5 H2O + 5 NAD+ → 5 acetyl-CoA + 4 FADH2 + 5 H+ + 5 NADH + octanoyl-CoA in the mitochondria. Beta Oxidation Fatty Acid (EC 4.2.1.74), encoded by ACADM or ACADS.
- CoA + hexacosanoylcarnitine ⇌ L-carnitine + hexacosanoyl-CoA in the mitochondria. Carnitine Transferase, encoded by CPT2.
- CoA + tetracosanoylcarnitine ⇌ L-carnitine + tetracosanoyl-CoA in the mitochondria. Transport into the Mitochondria (Carnitine), encoded by CPT2.
- CoA + Alpha-Linolenyl Carnitine ⇌ L-carnitine + linolenoyl-CoA in the mitochondria. Carnitine Transferase, encoded by CPT2.
- CoA + (15Z)-tetracosenoylcarnitine ⇌ L-carnitine + (15Z)-tetracosenoyl-CoA in the mitochondria. Carnitine Transferase (EC 2.1.1.28), encoded by CPT2.
- CoA + (9Z,12Z,15Z,18Z,21Z)-tetracosapentaenoylcarnitine ⇌ L-carnitine + (9Z,12Z,15Z,18Z,21Z)-tetracosapentaenoyl-CoA in the mitochondria. Carnitine Transferase, encoded by CPT2.
- CoA + (6Z,9Z,12Z,15Z,18Z)-tetracosapentaenoylcarnitine ⇌ L-carnitine + (6Z,9Z,12Z,15Z,18Z)-tetracosapentaenoyl-CoA in the mitochondria. Carnitine Transferase, encoded by CPT2.
- CoA + (9Z,12Z,15Z,18Z)-tetracosatetraenoylcarnitine ⇌ L-carnitine + (9Z,12Z,15Z,18Z)-tetracosatetraenoyl-CoA in the mitochondria. Carnitine Transferase (EC 3.6.1.15), encoded by CPT2.
- L-carnitine [mitochondria] + propanoyl-CoA [cytosol] ⇌ L-carnitine [cytosol] + propanoyl-CoA [mitochondria]. Active Transport, no gene assigned. PMID 12133002, 4475632, 5810070.
- L-carnitine + oleoyl-CoA ⇌ CoA + octadecenoylcarnitine(5) in the cytosol. Transport of Octadecenoyl Coenzyme A into Mitochondrial Matrix (EC 2.3.1.21), encoded by CPT1A or CPT1C or CPT1B. PMID 1988962.
- octadecenoylcarnitine(5) [cytosol] ⇌ octadecenoylcarnitine(5) [mitochondria]. C181 Transport into the Mitochondria (EC 2.3.1.21), encoded by SLC25A20. PMID 14598172.
- (2E)-octadecenoyl-CoA + L-carnitine ⇌ (9E)-octadecenoylcarnitine + CoA in the cytosol. Carnitine O-Palmitoyltransferase (EC 2.3.1.21), encoded by CPT1A or CPT1C or CPT1B.
- (9E)-octadecenoylcarnitine [cytosol] ⇌ (9E)-octadecenoylcarnitine [mitochondria]. Transport of (9E)-Octadecenoylcarnitine, Mitochondrial (EC 2.3.1.21), encoded by SLC25A20.
- L-carnitine + linolenoyl-CoA ⇌ CoA + Alpha-Linolenyl Carnitine in the cytosol. Carnitine O-Palmitoyltransferase (EC 2.3.1.21), encoded by CPT1A or CPT1C or CPT1B.
- Alpha-Linolenyl Carnitine [cytosol] ⇌ Alpha-Linolenyl Carnitine [mitochondria]. Transport into the Mitochondria (Carnitine), encoded by SLC25A20.
- decanoyl-CoA + L-carnitine ⇌ CoA + Decanoyl Carnitine in the cytosol. Production of Decanoylcarnitine, encoded by CPT1A or CPT1C or CPT1B. PMID 18767270, 18075239.
- L-carnitine + Decenoyl Coenzyme A ⇌ CoA + Decenoyl Carnitine in the cytosol. Production of Decenoylcarnitine, encoded by CPT1A or CPT1C or CPT1B. PMID 7551818.
- L-carnitine + Decadienoyl Coenzyme A ⇌ CoA + Decadienoyl Carnitine in the cytosol. Production of Decadienoylcarnitine, encoded by CPT1A or CPT1C or CPT1B. PMID 19578400.
- L-carnitine + Sebacoyl Coenzyme A ⇌ CoA + Sebacoyl Carnitine in the cytosol. Production of Sebacoylcarnitine, encoded by CPT1A or CPT1C or CPT1B. PMID 20173117.
- Sebacoyl Carnitine [peroxisome] ⇌ Sebacoyl Carnitine [cytosol]. Transport of Sebacoyl Carnitine into Cytosol, encoded by SLC25A20. PMID 18264800, 11001805, 10486279, 11257506.
- L-carnitine + (S)-hydroxydecanoyl-CoA ⇌ CoA + 3-Hydroxydecanoylcarnitine in the cytosol. Production of 3-Ohdecanoylcarnitinec, encoded by CPT1A or CPT1C or CPT1B. PMID 10657396, 15794660.
- L-carnitine + (2E)-dodecenoyl-CoA ⇌ CoA + Dodecenoyl Carnitine in the cytosol. Production of Dodecenoylcarnitine, encoded by CPT1A or CPT1C or CPT1B. PMID 18678604.
- L-carnitine + (S)-3-hydroxydodecanoyl-CoA ⇌ CoA + 3-Hydroxydodecanoylcarnitine in the cytosol. Production of 3-Ohdodecanoylcarnitinec, encoded by CPT1A or CPT1C or CPT1B. PMID 10657396, 15794660.
- L-carnitine + Tetradecenoyl Coenzyme A ⇌ CoA + Tetradecenoyl Carnitine in the cytosol. Production of Tetradecenoylcarnitine, encoded by CPT1A or CPT1C or CPT1B. PMID 19327992, 18670371, 15466478, 11433098.
- L-carnitine + 3-Hydroxy Tetradecenoyl-7 Coenzyme A ⇌ CoA + 3-Hydroxy Tetradecenoyl-7-Carnitine in the cytosol. Production of 3-Hydroxytetradecenoyl Carnitine, encoded by CPT1A or CPT1C or CPT1B. PMID 21281499.
- L-carnitine + Tetradecadienoyl Coenzyme A ⇌ CoA + Tetradecadienoyl Carnitine in the cytosol. Production of Tetradecadienoylcarnitine, encoded by CPT1A or CPT1C or CPT1B. PMID 11433098.
- L-carnitine + 3-Hydroxy Trans5,8Tetradecadienoyl Coenzyme A ⇌ CoA + 3-Hydroxy Trans5,8Tetradecadienoyl Carnitine in the cytosol. Production of 3-Hydroxytetradeca Dienoyl Carnitine, encoded by CPT1A or CPT1C or CPT1B. PMID 21281499.
- L-carnitine + (S)-3-hydroxytetradecanoyl-CoA ⇌ CoA + 3-Hydroxy-Tetradecanoyl Carnitine in the cytosol. Production of 3-Hydroxytetradecanoylcarnitine, encoded by CPT1A or CPT1C or CPT1B. PMID 15896654.
- L-carnitine + 3-Hydroxyhexadecenoyl Coenzyme A ⇌ CoA + 3-Hydroxyhexadecenoylcarnitine in the cytosol. Production of 3-Hydroxyhexadecenoylcarnitine, encoded by CPT1A or CPT1C or CPT1B. PMID 15794660.
- L-carnitine + 3-Hydroxy Trans7,10-Hexadecadienoyl Coenzyme A ⇌ CoA + 3-Hydroxy Trans7,10-Hexadecadienoyl Carnitine in the cytosol. Production of 3-Hydroxy Hexadecadienoyl Carnitine, encoded by CPT1A or CPT1C or CPT1B. PMID 21281499.
- L-carnitine + Hexadecanedioyl Coenzyme A ⇌ CoA + Hexadecanedioic Acid Mono-L-Carnitine Ester in the cytosol. Production of Hexadecanedioylcarnitine, encoded by CPT1A or CPT1C or CPT1B. PMID 20173117. Journal of lipid research vol 15(1974)
- L-carnitine + 3-Hydroxyhexadecanoyl Coenzyme A ⇌ CoA + 3-Hydroxyhexadecanoylcarnitine in the cytosol. Production of 3-Hydroxyhexadecanoylcarnitinec, encoded by CPT1A or CPT1C or CPT1B. PMID 15794660.
- L-carnitine + 3-Hydroxyoctadecenoyl Coenzyme A ⇌ CoA + 3-Hydroxy-Octadecenoyl Carnitine in the cytosol. Production of 3-Hydroxyoctadecenoylcarnitinec, encoded by CPT1A or CPT1C or CPT1B. PMID 15794660.
- L-carnitine + 3-Hydroxyoctadecadienoyl Coenzyme A ⇌ CoA + 3-Hydroxyoctadecadienoylcarnitine in the cytosol. Production of 3-Hydroxyoctadecadienoylcarnitine, encoded by CPT1A or CPT1C or CPT1B. PMID 15794660.
- L-carnitine + (S)-3-Hydroxyoctadecanoyl Coenzyme A ⇌ CoA + 3-Hydroxyoctadecanoyl Carnitine in the cytosol. Production of 3-Hydroxyoctadecanoylcarnitine, encoded by CPT1A or CPT1C or CPT1B. PMID 7977144.
- L-carnitine + (R)-3-hydroxybutanoyl-CoA ⇌ CoA + 3-Hydroxy Butyryl Carnitine in the cytosol. Production of 3-Hydroxybytyryl Carnitinec, encoded by CPT1A or CPT1C or CPT1B. PMID 17442642.
- L-carnitine + isovaleryl-CoA ⇌ CoA + Isovaleryl Carnitine in the cytosol. Production of Isovalerylcarnitine, encoded by CPT1A or CPT1C or CPT1B. PMID 20807522, 20591710.
- L-carnitine + tiglyl-CoA ⇌ CoA + Tiglyl Carnitine in the cytosol. Production of Tiglylcarnitine, encoded by CPT1A or CPT1C or CPT1B. PMID 8930414, 14518824.
- hexanoyl-CoA + L-carnitine ⇌ CoA + Hexanoyl Carnitine in the cytosol. Production of Hexanoylcarnitine, encoded by CPT1A or CPT1C or CPT1B. PMID 8214594, 8496747, 8491807.
- L-carnitine + Adipoyl Coenzyme A ⇌ CoA + Adipoyl Carnitine in the cytosol. Production of Adipoylcarnitine, encoded by CPT1A or CPT1C or CPT1B.
- Adipoyl Carnitine [peroxisome] ⇌ Adipoyl Carnitine [cytosol]. Transport of Adipoyl Carnitine into Cytosol, encoded by SLC25A20. PMID 18264800, 11001805, 10486279, 11257506.
- L-carnitine + Octenoyl Coenzyme A ⇌ CoA + Octenoyl Carnitine in the cytosol. Production of Ocetenoylcarnitine, encoded by CPT1A or CPT1C or CPT1B. PMID 16046200.
- L-carnitine + Suberyl Coenzyme A ⇌ CoA + Suberyl Carnitine in the cytosol. Production of Suberylcarnitine, encoded by CPT1A or CPT1C or CPT1B.
- Suberyl Carnitine [peroxisome] ⇌ Suberyl Carnitine [cytosol]. Transport of Suberyl Carnitine into Cytosol, encoded by SLC25A20. PMID 18264800, 11001805, 10486279, 11257506.
- L-carnitine + Dodecanedioyl Coenzyme A ⇌ CoA + Dodecanedioyl Carnitine in the cytosol. Formation of Dodecanedioyl Carnitine, encoded by CPT1A or CPT1C or CPT1B. PMID 16146704.
- Dodecanedioyl Carnitine [peroxisome] ⇌ Dodecanedioyl Carnitine [cytosol]. Transport of Dodecanedioyl Carnitine into Cytosol, encoded by SLC25A20. PMID 18264800, 11001805, 10486279, 11257506.
- L-carnitine + succinyl-CoA ⇌ CoA + Succinyl Carnitine in the cytosol. Succ->C4Dcc, encoded by CPT1A or CPT1C or CPT1B. PMID 15060085.
- Succinyl Carnitine [peroxisome] ⇌ Succinyl Carnitine [cytosol]. Transport of Succinyl Carnitine into Cytosol, encoded by SLC25A20. PMID 18264800, 11001805, 10486279, 11257506.
- H+ + L-carnitine + glutaryl-CoA ⇌ CoA + Glutaryl Carnitine in the cytosol. Production of Glutaryl Carnitine, encoded by CPT1A or CPT1C or CPT1B. PMID 16602100. http://www.perkinelmergenetics.com/GlutaricAcidemiaTypeI.html
- L-carnitine + 3-Hydroxyisovaleryl Coenzyme A ⇌ CoA + 3-Hydroxy-Isovaleryl Carnitine in the cytosol. (3-Hydroxyisovalerylcoa->3-Hydroxyisovalerylcarnitine), encoded by CPT1A or CPT1C or CPT1B. PMID 8582058. http://www.perkinelmergenetics.com/3Hydroxy3MethylglutarylCoALyaseDeficiency.html
- L-carnitine + 11-Octadecenoyl Coenzyme A ⇌ CoA + 11-Octadecenoyl Carnitine in the cytosol. Transport of 11-Octadecenoyl Carnitine into the Mitochondrial Matrix, encoded by CPT1A or CPT1C or CPT1B. PMID 10856709, 9063439, 11257506.
- 11-Octadecenoyl Carnitine [cytosol] ⇌ 11-Octadecenoyl Carnitine [mitochondria]. Transport of 11-Octadecenoyl Carnitine into the Mitochondrial Matrix, encoded by SLC25A20. PMID 10856709, 9063439, 11257506.
- CoA + 11-Octadecenoyl Carnitine ⇌ L-carnitine + 11-Octadecenoyl Coenzyme A in the mitochondria. Transport of 11-Octadecenoyl Carnitine into the Mitochondrial Matrix, encoded by CPT2. PMID 10856709, 9063439, 11257506.
- CoA + Octadecenoyl Carnitine (Hypothetical, Position Of Double Bond Unknown) ⇌ L-carnitine + Octadecenoyl Coenzyme A in the mitochondria. Transport of Octadecenoyl Coenzyme A into Mitochondrial Matrix, encoded by CPT2. PMID 10856709, 9063439, 11257506.
- FAD + H2O + Octadecenoyl Coenzyme A → FADH2 + 3-Hydroxyoctadecenoyl Coenzyme A in the mitochondria. Fatty Acid Beta Oxidation (C18:1->C18:1Oh), Mitochondrial, encoded by ACADVL and HADHA. PMID 9510849.
- 3-Hydroxyoctadecenoyl Coenzyme A [mitochondria] ⇌ 3-Hydroxyoctadecenoyl Coenzyme A [cytosol]. Transport of 3-Hydroxyoctadecenoylcoa from Mitochondria into the Cytosol, encoded by DBI. PMID 20511713, 11859412, 16908521, 8001684.
- 5 CoA + 4 FAD + 5 H2O + 5 NAD+ + 11-Octadecenoyl Coenzyme A → 5 acetyl-CoA + 4 FADH2 + 5 H+ + 5 NADH + octanoyl-CoA in the mitochondria. Beta Oxidation Fatty Acid (EC 4.2.1.74), encoded by ACADM or ACADS.
- CoA + FAD + H2O + NAD+ + 11-Octadecenoyl Coenzyme A → acetyl-CoA + FADH2 + H+ + NADH + palmitoleoyl-CoA in the mitochondria. Fatty Acid Beta Oxidation (C18:1->C16:1), Mitochondrial, encoded by ACADVL and HADHA and HADHB. PMID 20195903, 20490924, 17143551.
- 4 CoA + 3 FAD + 4 H2O + 4 NAD+ + palmitoleoyl-CoA → 4 acetyl-CoA + 3 FADH2 + 4 H+ + 4 NADH + octanoyl-CoA in the mitochondria. Beta Oxidation Fatty Acid (EC 4.2.1.74), encoded by ACADM or ACADS.
- CoA + FAD + H2O + NAD+ + palmitoleoyl-CoA → acetyl-CoA + FADH2 + H+ + NADH + 7-Tetradecenoyl Coenzyme A in the mitochondria. Fatty Acid Beta Oxidation (C16:1->C14:1), Mitochondrial, encoded by ACADVL and HADHA and HADHB. PMID 20195903, 20490924, 17143551.
- CoA + FAD + H2O + NAD+ + 7-Tetradecenoyl Coenzyme A → acetyl-CoA + FADH2 + H+ + NADH + 5-Dodecenoyl Coenzyme A in the mitochondria. Fatty Acid Beta Oxidation (C14:1->C12:1), Mitochondrial, encoded by ACADVL and HADHA and HADHB. PMID 20195903, 20490924, 17143551.
- CoA + FAD + H2O + NAD+ + 5-Dodecenoyl Coenzyme A → acetyl-CoA + FADH2 + H+ + NADH + trans-3-decenoyl-CoA in the mitochondria. Fatty Acid Beta Oxidation (C12:1->C10:1), Mitochondrial, encoded by ACADM and ECHS1 and HADH and ACAA2. PMID 20195903, 20490924, 17143551.
- FAD + H2O + 7-Tetradecenoyl Coenzyme A → FADH2 + 3-Hydroxy Tetradecenoyl-7 Coenzyme A in the mitochondria. Fatty Acid Beta Oxidation (C14:1->C14:1Oh), Mitochondrial, encoded by ACADVL and HADHA. PMID 21281499.
- 3-Hydroxy Tetradecenoyl-7 Coenzyme A [mitochondria] ⇌ 3-Hydroxy Tetradecenoyl-7 Coenzyme A [cytosol]. Transport of 3-Hydroxytetradecenoyl Coenzyme A from Mitochondria into Cytosol, encoded by DBI. PMID 20511713, 11859412, 16908521, 8001684.
- FAD + H2O + palmitoleoyl-CoA → FADH2 + 3-Hydroxyhexadecenoyl Coenzyme A in the mitochondria. Production of 3-Hydroxyhexadecenoylcoa, encoded by ACADVL and HADHA. PMID 9510849, 10657369.
- 3-Hydroxyhexadecenoyl Coenzyme A [mitochondria] ⇌ 3-Hydroxyhexadecenoyl Coenzyme A [cytosol]. Transport of 3-Hydroxyhexadecenoylcoa from Mitochondria into the Cytosol, encoded by DBI. PMID 20511713, 11859412, 16908521, 8001684.
- L-carnitine + Octadecenoyl Coenzyme A ⇌ CoA + Octadecenoyl Carnitine (Hypothetical, Position Of Double Bond Unknown) in the cytosol. Transport of Octadecenoyl Coenzyme A into Mitochondrial Matrix, encoded by CPT1A or CPT1C or CPT1B. PMID 10856709, 9063439, 11257506.
- Octadecenoyl Carnitine (Hypothetical, Position Of Double Bond Unknown) [cytosol] ⇌ Octadecenoyl Carnitine (Hypothetical, Position Of Double Bond Unknown) [mitochondria]. Transport of Octadecenoyl Coenzyme A into Mitochondrial Matrix, encoded by SLC25A20. PMID 10856709, 9063439, 11257506.
- CoA + FAD + H2O + linolenoyl-CoA + NAD+ → acetyl-CoA + FADH2 + H+ + NADH + 7,10,13-Hexadecatrienoyl Coenzyme A in the mitochondria. Fatty Acid Beta Oxidation (C18:3->C16:3), Mitochondrial, encoded by ACADVL and HADHA and HADHB. PMID 20195903, 20490924, 17143551.
- CoA + FAD + H2O + NAD+ + 7,10,13-Hexadecatrienoyl Coenzyme A → acetyl-CoA + FADH2 + H+ + NADH + 5,8,11-Tetradecatrienoyl Coenzyme A in the mitochondria. Fatty Acid Beta Oxidation (C16:3->C14:3), Mitochondrial, encoded by ACADVL and HADHA and HADHB. PMID 20195903, 20490924, 17143551.
- CoA + FAD + H2O + NAD+ + 5,8,11-Tetradecatrienoyl Coenzyme A → acetyl-CoA + FADH2 + H+ + NADH + 3,6,9-Dodecatrienoyl Coenzyme A in the mitochondria. Fatty Acid Beta Oxidation (C14:3->C12:3), Mitochondrial, encoded by ACADVL and HADHA and HADHB. PMID 20195903, 20490924, 17143551.
- 3,6,9-Dodecatrienoyl Coenzyme A → 2,6,9-Dodecatrienoyl Coenzyme A in the mitochondria. Isomerization (C12:3), Mitochondrial, encoded by ECI1. PMID 15351645.
- CoA + H2O + NAD+ + 2,6,9-Dodecatrienoyl Coenzyme A → acetyl-CoA + H+ + NADH + 4,7-Decadienoyl Coenzyme A in the mitochondria. Fatty Acid Beta Oxidation (C12:3->C10:2), Mitochondrial, encoded by ECHS1 and HADH and ACAA2. PMID 20195903, 20490924, 17143551.
- FAD + 4,7-Decadienoyl Coenzyme A → FADH2 + 2,4,7-Decatrienoyl Coenzyme A in the mitochondria. Fatty Acid Beta Oxidation (C10:2->C10:3), Mitochondrial, encoded by ACADM. PMID 15337167.
- H+ + NADPH + 2,4,7-Decatrienoyl Coenzyme A → NADP+ + 3,7-Decadienoyl Coenzyme A in the mitochondria. Fatty Acid Beta Oxidation (C10:3->C10:2), Mitochondrial, encoded by DECR1. PMID 7818482.
- 3,7-Decadienoyl Coenzyme A → 2,7-Decadienoyl Coenzyme A in the mitochondria. Isomerization (C10:2), Mitochondrial, encoded by ECI1. PMID 15351645.
- CoA + H2O + NAD+ + 2,7-Decadienoyl Coenzyme A → acetyl-CoA + H+ + NADH + 5-Octenoyl Coenzyme A in the mitochondria. Fatty Acid Beta Oxidation (C10:2->C8:1), Mitochondrial, encoded by ECHS1 and HADH and ACAA2. PMID 20195903, 20490924, 17143551.
- CoA + FAD + H2O + NAD+ + 5-Octenoyl Coenzyme A → acetyl-CoA + FADH2 + H+ + NADH + 3-Hexenoyl Coenzyme A in the mitochondria. Fatty Acid Beta Oxidation (C8:1->C6:1), Mitochondrial, encoded by ACADM and ECHS1 and HADH and ACAA2. PMID 20195903, 20490924, 17143551.
- 3-Hexenoyl Coenzyme A → (2E)-hexenoyl-CoA in the mitochondria. Isomerization (C6:1), Mitochondrial, encoded by ECI1. PMID 15351645.
- (2E)-hexenoyl-CoA + H+ + NADPH ⇌ hexanoyl-CoA + NADP+ in the mitochondria. Trans-Hex-2-Enoyl Coenzyme A Reductase (EC 1.3.1.38), encoded by MECR. PMID 12654921.
- H2O + hexanoyl-CoA → CoA + H+ + hexanoic acid in the mitochondria. Hexanoyl-CoA hydrolase, Mitochondrial, encoded by ACOT9.
- H2O + 7,10,13-Hexadecatrienoyl Coenzyme A → CoA + H+ + (Z,Z,Z)-7,10,13-Hexadecatrienoic Acid in the mitochondria. Hydrolysis of 7, 10, 13-Hexadecatrienoylcoa to 7, 10, 13-Hexadecatrienoic Acid (EC 3.1.2.2), encoded by ACOT7 or ACOT8 or ACOT13 or ACOT2. PMID 11755680.
- 5 CoA + 4 FAD + 5 H2O + 5 NAD+ + oleoyl-CoA → 5 acetyl-CoA + 4 FADH2 + 5 H+ + 5 NADH + octanoyl-CoA in the mitochondria. Beta Oxidation Fatty Acid (EC 4.2.1.74), encoded by ACADM or ACADS.
- ATP + CoA + elaidate → (2E)-octadecenoyl-CoA + AMP + PPi in the cytosol. Fatty-Acid- Coenzyme A Ligase (EC 6.2.1.3), encoded by ACSL1. PMID 15292367.
- ATP + CoA + butyrate → AMP + butyryl-CoA + PPi in the mitochondria. Fatty-Acid- Coenzyme A Ligase (Butanoate), Mitochondrial (EC 6.2.1.2), encoded by ACSM1. PMID 11470804, 3297476.
- CoA + H2O + NAD+ + 4,8-Dimethylnonanoyl Coenzyme A → acetyl-CoA + 3 H+ + NADH + 2,6-Dimethylheptanoyl Coenzyme A in the mitochondria. Beta Oxidation of Long Chain Fatty Acid (EC 1.3.99.3), encoded by ACADM. PMID 9819701.
- 7 CoA + 7 FAD + 7 H2O + heptadecanoyl-CoA + 7 NAD+ → 7 acetyl-CoA + 7 FADH2 + 7 H+ + 7 NADH + propanoyl-CoA in the mitochondria. Beta Oxidation of Long Chain Fatty Acid (Odd Chain) (EC 1.3.99.3), encoded by ACADM. PMID 2565344.
- (6Z,9Z)-octadecadienoyl-CoA + 5 CoA + 3 FAD + 5 H2O + 5 NAD+ → 5 acetyl-CoA + 3 FADH2 + 5 H+ + 5 NADH + octanoyl-CoA in the mitochondria. Beta Oxidation of Fatty Acid (EC 4.2.1.74), encoded by ACADM or ACADS.
- 5 CoA + 2 FAD + gamma-linolenoyl-CoA + 5 H2O + 5 NAD+ → 5 acetyl-CoA + 2 FADH2 + 5 H+ + 5 NADH + octanoyl-CoA in the peroxisome. Beta Oxidation of Long Chain Fatty Acid (EC 4.2.1.74), encoded by (ACAA1 and HSD17B4 and ACOX1) or (ACAA1 and EHHADH and ACOX1).
- 3-oxo-all-cis-6,9,12,15,18-tetracosapentaenoyl-CoA + CoA + 2 H+ ⇌ acetyl-CoA + (7Z,10Z,13Z,16Z)-docosatetraenoyl-CoA in the peroxisome. Acetyl Coenzyme A C-Acyltransferase (EC 2.3.1.16), encoded by ACAA1. PMID 11734209.
- CoA + FAD + H2O + NAD+ + (7Z,10Z,13Z,16Z)-docosatetraenoyl-CoA → acetyl-CoA + arachidonyl-CoA + FADH2 + H+ + NADH in the peroxisome. Beta Oxidation of Long Chain Fatty Acid (EC 4.2.1.74), encoded by (ACAA1 and HSD17B4 and ACOX1) or (ACAA1 and EHHADH and ACOX1).
- arachidonyl-CoA + L-carnitine → CoA + arachidonyl-carnitine in the peroxisome. Palmitoyl Coenzyme A:L-Carnitine O-Palmitoyltransferase (EC 2.3.1.21), encoded by CPT1A and CPT2. PMID 1735445, 1988962, 2355017, 6361812, 7892212.
- H2O + (7Z,10Z,13Z,16Z)-docosatetraenoyl-CoA → CoA + H+ + adrenic acid in the peroxisome. Peroxisomal Acyl Coenzyme A Thioesterase (EC 4.1.1.65), encoded by ACOT2. PMID 10944470.
- CoA + FAD + H2O + NAD+ + octanoyl-CoA → acetyl-CoA + FADH2 + H+ + hexanoyl-CoA + NADH in the peroxisome. Fatty Acid Beta Oxidation (C8->C6), Peroxisomal, encoded by ACAA1 and EHHADH and HSD17B4 and ACOX1. PMID 11411544.
- CoA + FAD + H2O + hexanoyl-CoA + NAD+ → acetyl-CoA + butyryl-CoA + FADH2 + H+ + NADH in the peroxisome. Fatty Acid Beta Oxidation (C6->C4), Peroxisomal, encoded by ACAA1 and EHHADH and HSD17B4 and ACOX1. PMID 11356164.
- H2O + hexanoyl-CoA → CoA + H+ + hexanoic acid in the peroxisome. Hexanoyl-CoA hydrolase, Peroxisome, encoded by ACOT8.
- CoA + eicosanoyl-CoA + FAD + H2O + NAD+ → acetyl-CoA + FADH2 + H+ + NADH + stearoyl-CoA in the mitochondria. Beta Oxidation of Long Chain Fatty Acid (EC 4.2.1.74), encoded by ACADM or ACADS.
- CoA + FAD + H2O + NAD+ + stearoyl-CoA → acetyl-CoA + FADH2 + H+ + NADH + palmitoyl-CoA in the mitochondria. Beta Oxidation of Long Chain Fatty Acid (EC 1.3.99.3), encoded by ACADM or ACADS. PMID 2565344, 3035565.
- 7 CoA + 7 FAD + 7 H2O + 7 NAD+ + palmitoyl-CoA → 8 acetyl-CoA + 7 FADH2 + 7 H+ + 7 NADH in the mitochondria. Beta Oxidation of Long Chain Fatty Acid (EC 1.3.99.3), encoded by ACADM or ACADS. PMID 2565344, 3035565.
- 4 CoA + 4 FAD + 4 H2O + 4 NAD+ + palmitoyl-CoA → 4 acetyl-CoA + 4 FADH2 + 4 H+ + 4 NADH + octanoyl-CoA in the mitochondria. Beta Oxidation of Long Chain Fatty Acid (EC 4.2.1.74), encoded by ACADM or ACADS.
- CoA + FAD + H2O + NAD+ + palmitoyl-CoA → acetyl-CoA + FADH2 + H+ + myristoyl-CoA + NADH in the mitochondria. Fatty Acid Beta Oxidation (C16->C14), Mitochondrial, encoded by ACADVL and HADHA and HADHB. PMID 20195903, 20490924, 17143551.
- 6 CoA + 6 FAD + 6 H2O + myristoyl-CoA + 6 NAD+ → 7 acetyl-CoA + 6 FADH2 + 6 H+ + 6 NADH in the mitochondria. Beta Oxidation of Long Chain Fatty Acid (EC 1.3.99.3), encoded by ACADM or ACADS. PMID 2565344.
- myristoyl-CoA + NADP+ ⇌ (2E)-tetradecenoyl-CoA + H+ + NADPH in the mitochondria. Trans-Tetradec-2-Enoyl Coenzyme A Reductase (EC 1.3.1.38), encoded by MECR. PMID 12654921.
- CoA + FAD + H2O + myristoyl-CoA + NAD+ → acetyl-CoA + FADH2 + H+ + lauroyl-CoA + NADH in the mitochondria. Fatty Acid Beta Oxidation (C14->C12), Mitochondrial, encoded by ACADVL and HADHA and HADHB. PMID 20195903, 20490924, 17143551.
- lauroyl-CoA + NADP+ ⇌ (2E)-dodecenoyl-CoA + H+ + NADPH in the mitochondria. Trans-Dodec-2-Enoyl Coenzyme A Reductase (EC 1.3.1.38), encoded by MECR. PMID 12654921.
- CoA + FAD + H2O + lauroyl-CoA + NAD+ → acetyl-CoA + decanoyl-CoA + FADH2 + H+ + NADH in the mitochondria. Fatty Acid Beta Oxidation (C12->C10), Mitochondrial, encoded by ACADM and ECHS1 and HADH and ACAA2. PMID 20195903, 20490924, 17143551.
- decanoyl-CoA + NADP+ ⇌ (2E)-decenoyl-CoA + H+ + NADPH in the mitochondria. Trans-Dec-2-Enoyl Coenzyme A Reductase (EC 1.3.1.38), encoded by MECR. PMID 12654921.
- FAD + H2O + lauroyl-CoA → (S)-3-hydroxydodecanoyl-CoA + FADH2 in the mitochondria. Fatty Acid Beta Oxidation (C12->Ohc12), Mitochondrial, encoded by ACADM and ECHS1. PMID 1730577.
- (S)-3-hydroxydodecanoyl-CoA [mitochondria] ⇌ (S)-3-hydroxydodecanoyl-CoA [cytosol]. Transport of (S)-3-Hydroxydodecanoyl Coenzyme A from Mitochondria into the Cytosol, encoded by DBI. PMID 20511713, 11859412, 16908521, 8001684.
- FAD + H2O + myristoyl-CoA → (S)-3-hydroxytetradecanoyl-CoA + FADH2 in the mitochondria. Fatty Acid Beta Oxidation (C14->C14Oh), Mitochondrial, encoded by ACADVL and HADHA. PMID 11427448.
- (S)-3-hydroxytetradecanoyl-CoA [mitochondria] ⇌ (S)-3-hydroxytetradecanoyl-CoA [cytosol]. Transport of (S)-3-Hydroxytetradecanoyl Coenzyme A from Mitochondria into the Cytosol, encoded by DBI. PMID 20511713, 11859412, 16908521, 8001684.
- FAD + H2O + palmitoyl-CoA → FADH2 + 3-Hydroxyhexadecanoyl Coenzyme A in the mitochondria. Fatty Acid Beta Oxidation (C16->C16Oh), Mitochondrial, encoded by ACADVL and HADHA. PMID 9510849, 10657369.
- 3-Hydroxyhexadecanoyl Coenzyme A [mitochondria] ⇌ 3-Hydroxyhexadecanoyl Coenzyme A [cytosol]. Transport of 3-Hydroxyhexadecanoylcoa from Mitochondria into the Cytosol, encoded by DBI. PMID 20511713, 11859412, 16908521, 8001684.
- FAD + H2O + stearoyl-CoA → FADH2 + (S)-3-Hydroxyoctadecanoyl Coenzyme A in the mitochondria. Fatty Acid Beta Oxidation (C18->C18Oh), Mitochondrial, encoded by ACADVL and HADHA. PMID 11751554.
- (S)-3-Hydroxyoctadecanoyl Coenzyme A [mitochondria] ⇌ (S)-3-Hydroxyoctadecanoyl Coenzyme A [cytosol]. Transport of (S)-3-Hydroxyoctadecanoyl Coenzyme A from Mitochondria into the Cytosol, encoded by DBI. PMID 20511713, 11859412, 16908521, 8001684.
- CoA + dihomo-gamma-linolenoyl-CoA + FAD + H2O + NAD+ → acetyl-CoA + FADH2 + gamma-linolenoyl-CoA + H+ + NADH in the mitochondria. Beta Oxidation of Fatty Acid (EC 4.2.1.74), encoded by ACADM or ACADS.
- 5 CoA + gamma-linolenoyl-CoA + 5 H2O + 5 NAD+ + 2 O2 → 5 acetyl-CoA + 5 H+ + 2 H2O2 + 5 NADH + octanoyl-CoA in the mitochondria. Beta Oxidation of Fatty Acid (EC 4.2.1.74), encoded by ACADM or ACADS.
- (8Z,11Z,14Z,17Z)-eicosatetraenoyl-CoA + CoA + FAD + H2O + NAD+ → (6Z,9Z,12Z,15Z)-octadecatetraenoyl-CoA + acetyl-CoA + FADH2 + H+ + NADH in the mitochondria. Beta Oxidation Fatty Acid (EC 4.2.1.74), encoded by ACADM or ACADS.
- (6Z,9Z,12Z,15Z)-octadecatetraenoyl-CoA + 5 CoA + FAD + 5 H2O + 5 NAD+ → 5 acetyl-CoA + FADH2 + 5 H+ + 5 NADH + octanoyl-CoA in the mitochondria. Beta Oxidation of Fatty Acid (EC 4.2.1.74), encoded by ACADM or ACADS.
- (6Z,9Z,12Z,15Z)-octadecatetraenoyl-CoA + CoA + FAD + H2O + NAD+ → acetyl-CoA + FADH2 + H+ + NADH + 4,7,10,13-Hexadecatetraenoyl Coenzyme A in the mitochondria. Fatty Acid Beta Oxidation (C18:4->C16:4), Mitochondrial, encoded by ACADVL and HADHA and HADHB. PMID 20195903, 20490924, 17143551.
- FAD + 4,7,10,13-Hexadecatetraenoyl Coenzyme A → FADH2 + 2,4,7,10,13-Hexadecapentaenoyl Coenzyme A in the mitochondria. Fatty Acid Beta Oxidation (C16:4->C16:5), Mitochondrial, encoded by ACADVL. PMID 17374501.
- H+ + NADPH + 2,4,7,10,13-Hexadecapentaenoyl Coenzyme A → NADP+ + 3,7,10,13-Hexadecatetraenoyl Coenzyme A in the mitochondria. Fatty Acid Beta Oxidation (C16:5->C16:4), Mitochondrial, encoded by DECR1. PMID 7818482.